Glutathione metabolism in Mycoplasmoides pneumoniae FH
Subsystem of 722438.5 (emmamglass/PATHGENN), a genome-scale metabolic model of Mycoplasmoides pneumoniae FH. It holds 3 reactions and 2 genes.
The model file names no subsystems; reactions are grouped by the subsystem or pathway that their identifiers have in BiGG, VMH, KEGG or MetaCyc, so a group may be only a fragment of its pathway.
Gene identifiers with a prefix, such as mpn:MPN572, appear to be sequence matches in KEGG and can belong to other species.

- R-S-Cysteinylglycine + H2O <=> Glycine + R-S-Alanine in the cytosol. Cytosol Aminopeptidase (EC 3.4.11.1, 3.4.11.2, 3.4.11.23), encoded by mpn:MPN572.
- Cys-Gly + H2O <=> L-Cysteine + Glycine in the cytosol. L-cysteinylglycine dipeptidase (EC 3.4.11.1, 3.4.11.2, 3.4.11.23), encoded by mpn:MPN572.
- Oxidized glutathione + NADPH + H+ <=> 2 GSH + NADP in the cytosol. Glutathione Reductase (Nadph) (EC 1.6.4.2, 1.8.1.7), encoded by cat:CA2559_02575.

Genes: mpn:MPN572, cat:CA2559_02575